# Biosynthesis of nucleotide sugars - Shewanella psychromarinicola
KEGG pathway spsr01250
Organism: Shewanella psychromarinicola (Prokaryotes > Bacteria > other Gammaproteobacteria > Shewanella)
Projected from a reference pathway through KEGG orthologs, so not all of it need apply to this organism.
Class: Pathway map

UDP-MurNAc biosynthesis, Fru-6P => UDP-MurNAc (module M00995, complete in this genome):
(1) D-Fructose 6-phosphate => D-Glucosamine 6-phosphate. L-Glutamine + D-Fructose 6-phosphate <=> L-Glutamate + D-Glucosamine 6-phosphate (R00768, EC 2.6.1.16). Catalysed by glutamine---fructose-6-phosphate transaminase (isomerizing): glmS (EGC80_04820).
(2) D-Glucosamine 6-phosphate => alpha-D-Glucosamine 1-phosphate. alpha-D-Glucosamine 1-phosphate <=> D-Glucosamine 6-phosphate (R02060, EC 5.4.2.10). Catalysed by phosphoglucosamine mutase: EGC80_10825, EGC80_21530.
(3) alpha-D-Glucosamine 1-phosphate => N-Acetyl-alpha-D-glucosamine 1-phosphate. Acetyl-CoA + alpha-D-Glucosamine 1-phosphate <=> CoA + N-Acetyl-alpha-D-glucosamine 1-phosphate (R05332, EC 2.3.1.157). Catalysed by bifunctional UDP-N-acetylglucosamine pyrophosphorylase / glucosamine-1-phosphate N-acetyltransferase: glmU (EGC80_04835).
(4) N-Acetyl-alpha-D-glucosamine 1-phosphate => UDP-N-acetyl-alpha-D-glucosamine. UTP + N-Acetyl-alpha-D-glucosamine 1-phosphate <=> Diphosphate + UDP-N-acetyl-alpha-D-glucosamine (R00416, EC 2.7.7.23). Catalysed by bifunctional UDP-N-acetylglucosamine pyrophosphorylase / glucosamine-1-phosphate N-acetyltransferase: glmU.
(5) UDP-N-acetyl-alpha-D-glucosamine => UDP-N-acetyl-3-(1-carboxyvinyl)-D-glucosamine. Phosphoenolpyruvate + UDP-N-acetyl-alpha-D-glucosamine <=> UDP-N-acetyl-3-(1-carboxyvinyl)-D-glucosamine + Orthophosphate (R00660, EC 2.5.1.7). Catalysed by UDP-N-acetylglucosamine 1-carboxyvinyltransferase: murA (EGC80_08010).
(6) UDP-N-acetyl-3-(1-carboxyvinyl)-D-glucosamine => UDP-N-acetylmuramate. UDP-N-acetylmuramate + NAD+ <=> UDP-N-acetyl-3-(1-carboxyvinyl)-D-glucosamine + NADH + H+ (R03191, EC 1.3.1.98). Catalysed by UDP-N-acetylmuramate dehydrogenase: EGC80_05695. Alternatively: UDP-N-acetylmuramate + NADP+ <=> UDP-N-acetyl-3-(1-carboxyvinyl)-D-glucosamine + NADPH + H+ (R03192, EC 1.3.1.98). Catalysed by UDP-N-acetylmuramate dehydrogenase: EGC80_05695.

ADP-LDmanHep biosynthesis, sedoheptulose-7P => ADP-LDmanHep (module M00064, complete in this genome):
(1) Sedoheptulose 7-phosphate <=> D-glycero-beta-D-manno-Heptose 7-phosphate (R05645, EC 5.3.1.28). Catalysed by D-sedoheptulose 7-phosphate isomerase: EGC80_02485.
(2) D-glycero-beta-D-manno-Heptose 7-phosphate => D-glycero-beta-D-manno-Heptose 1,7-bisphosphate. ATP + D-glycero-beta-D-manno-Heptose 7-phosphate <=> ADP + D-glycero-beta-D-manno-Heptose 1,7-bisphosphate (R05646, EC 2.7.1.167). Catalysed by D-beta-D-heptose 7-phosphate kinase / D-beta-D-heptose 1-phosphate adenosyltransferase: hldE (EGC80_00940).
(3) D-glycero-beta-D-manno-Heptose 1,7-bisphosphate => D-glycero-beta-D-manno-Heptose 1-phosphate. D-glycero-beta-D-manno-Heptose 1,7-bisphosphate + H2O <=> D-glycero-beta-D-manno-Heptose 1-phosphate + Orthophosphate (R05647, EC 3.1.3.82). Catalysed by D-glycero-D-manno-heptose 1,7-bisphosphate phosphatase: EGC80_18810.
(4) D-glycero-beta-D-manno-Heptose 1-phosphate => ADP-D-glycero-beta-D-manno-heptose. ATP + D-glycero-beta-D-manno-Heptose 1-phosphate <=> Diphosphate + ADP-D-glycero-beta-D-manno-heptose (R05644, EC 2.7.7.70). Catalysed by D-beta-D-heptose 7-phosphate kinase / D-beta-D-heptose 1-phosphate adenosyltransferase: hldE.
(5) ADP-D-glycero-beta-D-manno-heptose <=> ADP-L-glycero-beta-D-manno-heptose (R05176, EC 5.1.3.20). Catalysed by ADP-L-glycero-D-manno-heptose 6-epimerase: EGC80_04335.

dTDP-L-Rha biosynthesis, Glc-1P => dTDP-L-Rha (module M00793, complete in this genome):
(1) D-Glucose 1-phosphate => dTDP-glucose. dTTP + D-Glucose 1-phosphate <=> Diphosphate + dTDP-glucose (R02328, EC 2.7.7.24). Catalysed by glucose-1-phosphate thymidylyltransferase: rfbA (EGC80_10750), rfbA (EGC80_10835), rfbA (EGC80_11900).
(2) dTDP-glucose => dTDP-4-oxo-6-deoxy-D-glucose. dTDP-glucose <=> dTDP-4-oxo-6-deoxy-D-glucose + H2O (R06513, EC 4.2.1.46). Catalysed by dTDP-glucose 4,6-dehydratase: rfbB (EGC80_10745), rfbB (EGC80_10830), rfbB (EGC80_11890).
(3) dTDP-4-oxo-6-deoxy-D-glucose <=> dTDP-4-dehydro-beta-L-rhamnose (R06514, EC 5.1.3.13). Catalysed by dTDP-4-dehydrorhamnose 3,5-epimerase: rfbC (EGC80_10755), rfbC (EGC80_10845), rfbC (EGC80_11895).
(4) dTDP-4-dehydro-beta-L-rhamnose => dTDP-L-rhamnose. dTDP-L-rhamnose + NADP+ <=> dTDP-4-dehydro-beta-L-rhamnose + NADPH + H+ (R02777, EC 1.1.1.133). Catalysed by dTDP-4-dehydrorhamnose reductase: rfbD (EGC80_11885).

UDP-MurNAc biosynthesis, anhMurNAc => UDP-MurNAc (module M00996, complete in this genome):
(1) 1,6-Anhydro-N-acetyl-beta-muramate => N-Acetylmuramic acid 6-phosphate. ATP + 1,6-Anhydro-N-acetyl-beta-muramate + H2O <=> ADP + N-Acetylmuramic acid 6-phosphate (R12755, EC 2.7.1.170). Catalysed by anhydro-N-acetylmuramic acid kinase: EGC80_10070.
(2) N-Acetylmuramic acid 6-phosphate => N-Acetylmuramate. N-Acetylmuramic acid 6-phosphate + H2O <=> N-Acetylmuramate + Orthophosphate (R11785, EC 3.1.3.105). Catalysed by N-acetyl-D-muramate 6-phosphate phosphatase: EGC80_15345.
(3) N-Acetylmuramate => N-Acetylmuramic acid alpha-1-phosphate. N-Acetylmuramate + ATP <=> N-Acetylmuramic acid alpha-1-phosphate + ADP (R11024, EC 2.7.1.221). Catalysed by N-acetylmuramate 1-kinase: EGC80_09510.
(4) N-Acetylmuramic acid alpha-1-phosphate => UDP-N-acetylmuramate. N-Acetylmuramic acid alpha-1-phosphate + UTP <=> UDP-N-acetylmuramate + Diphosphate (R11025, EC 2.7.7.99). Catalysed by N-acetyl-alpha-D-muramate 1-phosphate uridylyltransferase: EGC80_09515.

CMP-KDO biosynthesis, ribulose-5P => CMP-KDO (module M00063, partly present):
(1) D-Ribulose 5-phosphate => D-Arabinose 5-phosphate. Reaction R01530. No gene is listed for this step.
(2) D-Arabinose 5-phosphate => 3-Deoxy-D-manno-octulosonate 8-phosphate. 3-Deoxy-D-manno-octulosonate 8-phosphate + Orthophosphate <=> Phosphoenolpyruvate + D-Arabinose 5-phosphate + H2O (R03254, EC 2.5.1.55). Catalysed by 2-dehydro-3-deoxyphosphooctonate aldolase (KDO 8-P synthase): EGC80_09270.
(3) 3-Deoxy-D-manno-octulosonate 8-phosphate => 3-Deoxy-D-manno-octulosonate. 3-Deoxy-D-manno-octulosonate 8-phosphate + H2O <=> 3-Deoxy-D-manno-octulosonate + Orthophosphate (R03350, EC 3.1.3.45). Catalysed by 3-deoxy-D-manno-octulosonate 8-phosphate phosphatase (KDO 8-P phosphatase): kdsC (EGC80_07970).
(4) 3-Deoxy-D-manno-octulosonate => CMP-3-deoxy-D-manno-octulosonate. CTP + 3-Deoxy-D-manno-octulosonate <=> Diphosphate + CMP-3-deoxy-D-manno-octulosonate (R03351, EC 2.7.7.38). Catalysed by 3-deoxy-manno-octulosonate cytidylyltransferase (CMP-KDO synthetase): kdsB (EGC80_17965).

UDP-Glc biosynthesis, Glc => UDP-Glc (module M00549, partly present):
(1) alpha-D-Glucose => alpha-D-Glucose 6-phosphate. Reaction R01786 or R02189. No gene is listed for this step.
(2) alpha-D-Glucose 6-phosphate => D-Glucose 1-phosphate. D-Glucose 1-phosphate <=> alpha-D-Glucose 6-phosphate (R00959, EC 5.4.2.2). Catalysed by phosphoglucomutase: EGC80_16825.
(3) D-Glucose 1-phosphate => UDP-glucose. UTP + D-Glucose 1-phosphate <=> Diphosphate + UDP-glucose (R00289, EC 2.7.7.9). Catalysed by UTP--glucose-1-phosphate uridylyltransferase: galU (EGC80_10820), galU (EGC80_19425).

GDP-DDmanHep biosynthesis, sedoheptulose-7P => GDP-DDmanHep (module M01028, partly present):
(1) Sedoheptulose 7-phosphate <=> D-glycero-alpha-D-manno-Heptose 7-phosphate (R09769, EC 5.3.1.28). Catalysed by D-sedoheptulose 7-phosphate isomerase: EGC80_02485.
(2) D-glycero-alpha-D-manno-Heptose 7-phosphate => D-glycero-alpha-D-manno-Heptose 1,7-bisphosphate. Reaction R09770. No gene is listed for this step.
(3) D-glycero-alpha-D-manno-Heptose 1,7-bisphosphate => D-glycero-alpha-D-manno-Heptose 1-phosphate. D-glycero-alpha-D-manno-Heptose 1,7-bisphosphate + H2O <=> D-glycero-alpha-D-manno-Heptose 1-phosphate + Orthophosphate (R09771, EC 3.1.3.83). Catalysed by D-glycero-D-manno-heptose 1,7-bisphosphate phosphatase: EGC80_18810.
(4) D-glycero-alpha-D-manno-Heptose 1-phosphate => GDP-D-glycero-alpha-D-manno-heptose. Reaction R09772. No gene is listed for this step.

GDP-Man biosynthesis, Man => GDP-Man (module M01015, partly present):
(1) D-Mannose => D-Mannose 6-phosphate. Reaction R01326. No gene is listed for this step.
(2) D-Mannose 6-phosphate <=> D-Mannose 1-phosphate (R01818, EC 5.4.2.8). Catalysed by phosphomannomutase: EGC80_15215, EGC80_19465.
(3) D-Mannose 1-phosphate => GDP-mannose. GTP + D-Mannose 1-phosphate <=> Diphosphate + GDP-mannose (R00885, EC 2.7.7.13). Catalysed by mannose-1-phosphate guanylyltransferase: EGC80_19470.

Further reactions:
* UDP-N-acetyl-alpha-D-glucosamine => UDP-2-acetamido-4-dehydro-2,6-dideoxyglucose. UDP-N-acetyl-alpha-D-glucosamine <=> UDP-2-acetamido-4-dehydro-2,6-dideoxyglucose + H2O (R10266, EC 4.2.1.135). Catalysed by UDP-N-acetylglucosamine 4,6-dehydratase: EGC80_10815.
* UDP-glucose => UDP-glucuronate. UDP-glucose + H2O + 2 NAD+ <=> UDP-glucuronate + 2 NADH + 2 H+ (R00286, EC 1.1.1.22). Catalysed by UDPglucose 6-dehydrogenase: EGC80_19510.
* alpha-D-Galactose => alpha-D-Galactose 1-phosphate. ATP + alpha-D-Galactose <=> ADP + alpha-D-Galactose 1-phosphate (R01092, EC 2.7.1.6). Catalysed by galactokinase: galK (EGC80_06855).
* UDP-glucose <=> UDP-alpha-D-galactose (R00291, EC 5.1.3.2). Catalysed by UDP-glucose 4-epimerase: galE (EGC80_19725).
* D-Glucose 1-phosphate => ADP-glucose. ATP + D-Glucose 1-phosphate <=> Diphosphate + ADP-glucose (R00948, EC 2.7.7.27). Catalysed by glucose-1-phosphate adenylyltransferase: glgC (EGC80_15200).
* alpha-D-Glucose 6-phosphate <=> D-Fructose 6-phosphate (R13199, EC 5.3.1.9). Catalysed by glucose-6-phosphate isomerase: EGC80_10430.
* N-Acetyl-D-glucosamine => N-Acetyl-alpha-D-glucosamine 1-phosphate. N-Acetyl-D-glucosamine + ATP <=> N-Acetyl-alpha-D-glucosamine 1-phosphate + ADP (R08968, EC 2.7.1.162, 2.7.1.-). Catalysed by N-acetylmuramate 1-kinase: EGC80_09510.
* D-Fructose => D-Fructose 6-phosphate. ATP + D-Fructose <=> ADP + D-Fructose 6-phosphate (R00760, EC 2.7.1.4). Catalysed by fructokinase: EGC80_19750.

Modules complete in this genome:
* ADP-LDmanHep biosynthesis, sedoheptulose-7P => ADP-LDmanHep (M00064)
* dTDP-L-Rha biosynthesis, Glc-1P => dTDP-L-Rha (M00793)
* UDP-GlcNAc biosynthesis, prokaryotes, Fru-6P => UDP-GlcNAc (M00909)
* UDP-MurNAc biosynthesis, Fru-6P => UDP-MurNAc (M00995)
* UDP-MurNAc biosynthesis, anhMurNAc => UDP-MurNAc (M00996)
